One subsystem of Path2Models BMID000000142588, a genome-scale metabolic model of Terriglobus roseus (strain DSM 18391 / NRRL B-41598 / KBS 63): 3 reactions and 3 genes.
The model assigns no subsystems; reactions are grouped by the KEGG pathway of their KEGG reaction, so a group may be only a fragment of its pathway. Arrows are two-way because the pipeline did not curate directions.

1. R07809_c, EC 3.2.1.52
   H2O + MNXM9280 <-> N-acetyl-D-galactosamine + MNXM9325  (intracellular)
   Genes: Terro_2953 or Terro_3803
   KEGG R07809

2. R07810_c, EC 3.2.1.52
   H2O + MNXM7904 <-> N-acetyl-D-galactosamine + MNXM9325  (intracellular)
   Genes: Terro_2953 or Terro_3803
   KEGG R07810

3. MNXR17580_i, EC 3.2.1.31
   H2O + MNXM9339 <-> D-glucopyranuronate + MNXM9322  (intracellular)
   Genes: Terro_3905
   KEGG R07818

Subsystem: Glycosaminoglycan degradation